PR_SR_Cellulose (itsamit/BovineGut): Fatty acid biosynthesis
Organism: an organism or community that the file does not name
68 reactions and 15 genes.
The model file names no subsystems; reactions are grouped by the subsystem or pathway that their identifiers have in BiGG, VMH, KEGG or MetaCyc, so a group may be only a fragment of its pathway.

1. Palmitate:CoA ligase (AMP-forming) (rxn00947_c0sr), EC 6.2.1.3
   Palmitate + ATP + CoA -> PPi + AMP + H+ + Palmitoyl-CoA  (c0sr)
   Genes: fig|6666666.1104745.peg.1851

2. Acyl carrier protein acetyltransferase (rxn05458_c0sr)
   hexadecanoyl-acp + CoA + H+ <-> Palmitoyl-CoA + ACP  (c0sr)
   Genes: fig|6666666.1104745.peg.1147

3. Malonyl CoA acyl carrier protein S malonyltransferase (rxn05465_c0sr), EC 2.3.1.39, 2.3.1.85, 2.3.1.86
   H+ + Malonyl-CoA + ACP <-> CoA + Malonyl-acyl-carrierprotein-  (c0sr)
   Genes: fig|6666666.1104745.peg.1147

4. butyryl acyl carrier protein malonyl acyl carrier protein C acyltransferase decarboxylating (rxn05346_c0sr), EC 2.3.1.179, 2.3.1.180, 2.3.1.41
   Butyryl-ACP + Malonyl-acyl-carrierprotein- -> 3-Oxohexanoyl-[acp] + CO2 + ACP  (c0sr)
   Genes: (fig|6666666.1104745.peg.1151) and unknown gene

5. (3R)-3-Hydroxyhexanoyl-[acyl-carrier-protein]:NADP+ oxidoreductase (rxn05337_c0sr), EC 1.1.1.100, 2.3.1.85, 2.3.1.86
   D-3-Hydroxyhexanoyl-[acp] + NADP <-> NADPH + 3-Oxohexanoyl-[acp]  (c0sr)

6. acetyl-CoA:[acyl-carrier-protein] S-acetyltransferase (rxn05349_c0sr), EC 2.3.1.179, 2.3.1.180, 2.3.1.38
   Acetyl-CoA + ACP -> CoA + Acetyl-ACP  (c0sr)
   Genes: (fig|6666666.1104745.peg.1151) and unknown gene

7. Acyl acyl carrier protein malonyl acyl carrier protein C acyltransferase decarboxylating (rxn05347_c0sr), EC 2.3.1.179, 2.3.1.180, 2.3.1.41
   Acetyl-ACP + Malonyl-acyl-carrierprotein- -> Acetoacetyl-ACP + CO2 + ACP  (c0sr)
   Genes: unknown gene and (fig|6666666.1104745.peg.1151)

8. (3R)-3-Hydroxybutanoyl-[acyl-carrier protein]:NADP+ oxidoreductase (rxn05339_c0sr), EC 1.1.1.100, 2.3.1.85, 2.3.1.86
   NADP + (R)-3-Hydroxybutanoyl-[acyl-carrier protein] <-> NADPH + Acetoacetyl-ACP  (c0sr)

9. rxn11700 (rxn11700_c0sr), EC 3.1.2.14
   H2O + Stearoyl-[acyl-carrier protein] <-> H+ + ocdca + ACP  (c0sr)

10. hexanoyl acyl carrier protein malonyl acyl carrier protein C acyltransferase decarboxylating (rxn05350_c0sr), EC 2.3.1.179, 2.3.1.180, 2.3.1.41
   Hexanoyl-ACP + H+ + Malonyl-acyl-carrierprotein- -> 3-oxooctanoyl-acp + CO2 + ACP  (c0sr)
   Genes: (fig|6666666.1104745.peg.1151) and unknown gene

11. (3R)-3-Hydroxyoctanoyl-[acyl-carrier-protein]:NADP+ oxidoreductase (rxn05341_c0sr), EC 1.1.1.100, 2.3.1.85, 2.3.1.86
   (R)-3-Hydroxyoctanoyl-[acyl-carrier protein] + NADP <-> NADPH + H+ + 3-oxooctanoyl-acp  (c0sr)

12. Decanoyl acyl carrier protein malonyl acyl carrier protein C acyltransferase decarboxylating (rxn05348_c0sr), EC 2.3.1.179, 2.3.1.180, 2.3.1.41
   Decanoyl-ACP + Malonyl-acyl-carrierprotein- -> 3-oxododecanoyl-acp + CO2 + ACP  (c0sr)
   Genes: unknown gene and (fig|6666666.1104745.peg.1151)

13. (3R)-3-Hydroxydodecanoyl-[acyl-carrier-protein]:NADP+ oxidoreductase (rxn05340_c0sr), EC 1.1.1.100, 2.3.1.85, 2.3.1.86
   D-3-Hydroxydodecanoyl-[acp] + NADP <-> NADPH + 3-oxododecanoyl-acp  (c0sr)

14. dodecanoyl acyl carrier protein malonyl acyl carrier protein C acyltransferase decarboxylating (rxn05345_c0sr), EC 2.3.1.179, 2.3.1.180, 2.3.1.41
   Dodecanoyl-ACP + Malonyl-acyl-carrierprotein- -> 3-oxotetradecanoyl-acp + CO2 + ACP  (c0sr)
   Genes: (fig|6666666.1104745.peg.1151) and unknown gene

15. 3R 3 Hydroxytetradecanoyl acyl carrier protein NADP plus oxidoreductase (rxn05342_c0sr), EC 1.1.1.100, 2.3.1.85, 2.3.1.86
   NADPH + 3-oxotetradecanoyl-acp -> HMA + NADP  (c0sr)
   Genes: unknown gene

16. (3R)-3-Hydroxypalmitoyl-[acyl-carrier-protein] hydro-lyase (rxn05335_c0sr), EC 2.3.1.85, 2.3.1.86, 4.2.1.59
   HMA <-> (2E)-Tetradecenoyl-[acp] + H2O  (c0sr)

17. Tetradecanoyl-[acyl-carrier protein]:malonyl-CoA C-acyltransferase(decarboxylating, oxoacyl- and enoyl-reducing) (rxn05323_c0sr), EC 1.3.1.9, 2.3.1.86
   NADH + 2 H+ + (2E)-Tetradecenoyl-[acp] -> NAD + Myristoyl-ACP  (c0sr)

18. Tetradecanoyl acyl carrier protein malonyl acyl carrier protein C acyltransferase decarboxylating (rxn05344_c0sr), EC 2.3.1.179, 2.3.1.180, 2.3.1.41
   Myristoyl-ACP + Malonyl-acyl-carrierprotein- -> 3-oxohexadecanoyl-acp + CO2 + ACP  (c0sr)
   Genes: unknown gene and (fig|6666666.1104745.peg.1151)

19. (3R)-3-Hydroxypalmitoyl-[acyl-carrier-protein]:NADP+ oxidoreductase (rxn05336_c0sr), EC 1.1.1.100, 2.3.1.85, 2.3.1.86
   R-3-hydroxypalmitoyl-acyl-carrierprotein- + NADP + 2 H+ <-> NADPH + 3-oxohexadecanoyl-acp  (c0sr)

20. Octanoyl acyl carrier protein malonyl acyl carrier protein C acyltransferase decarboxylating (rxn05343_c0sr), EC 2.3.1.179, 2.3.1.180, 2.3.1.41
   Octanoyl-ACP + Malonyl-acyl-carrierprotein- -> 3-oxodecanoyl-acp + CO2 + ACP  (c0sr)
   Genes: (fig|6666666.1104745.peg.1151) and unknown gene

21. (3R)-3-Hydroxydecanoyl-[acyl-carrier-protein]:NADP+ oxidoreductase (rxn05338_c0sr), EC 1.1.1.100, 2.3.1.85, 2.3.1.86
   NADPH + H+ + 3-oxodecanoyl-acp -> (R)-3-Hydroxydecanoyl-[acyl-carrier protein] + NADP  (c0sr)

22. (3R)-3-Hydroxybutanoyl-[acyl-carrier-protein] hydro-lyase (rxn05333_c0sr), EC 2.3.1.85, 2.3.1.86, 4.2.1.58
   (R)-3-Hydroxydecanoyl-[acyl-carrier protein] <-> (2E)-Decenoyl-[acp] + H2O + H+  (c0sr)

23. Decanoyl-[acyl-carrier protein]:malonyl-CoA C-acyltransferase(decarboxylating, oxoacyl- and enoyl-reducing) (rxn05327_c0sr), EC 1.3.1.9, 2.3.1.86
   NADH + 2 H+ + (2E)-Decenoyl-[acp] -> NAD + Decanoyl-ACP  (c0sr)

24. 3oxoacyl-acp synthase (c18:0) (rxn07576_c0sr), EC 2.3.1.-, 2.3.1.179, 2.3.1.41
   H+ + hexadecanoyl-acp + Malonyl-acyl-carrierprotein- -> 3-Oxostearoyl-[acp] + CO2 + ACP  (c0sr)

25. 3oxoacyl-acp reductase (c18:0) (rxn07577_c0sr), EC 1.1.1.100
   NADPH + H+ + 3-Oxostearoyl-[acp] <-> 3-Hydroxystearoyl-[acp] + NADP  (c0sr)

26. 3hydroxyacyl-acp dehydratase (c18:0) (rxn07578_c0sr), EC 4.2.1.-
   3-Hydroxystearoyl-[acp] <-> (2E)-Octadecenoyl-[acp] + H2O  (c0sr)

27. rxn07579 (rxn07579_c0sr), EC 1.3.1.-, 1.3.1.9
   NADH + H+ + (2E)-Octadecenoyl-[acp] -> Stearoyl-[acyl-carrier protein] + NAD  (c0sr)

28. Acetyl-CoA:carbon-dioxide ligase (ADP-forming) (rxn00533_c0sr), EC 6.4.1.2
   ATP + Acetyl-CoA + H2CO3 <-> ADP + Phosphate + H+ + Malonyl-CoA  (c0sr)
   Genes: fig|6666666.1104745.peg.561

29. (3R)-3-Hydroxybutanoyl-[acyl-carrier-protein] hydro-lyase (rxn05329_c0sr), EC 4.2.1.58
   (R)-3-Hydroxybutanoyl-[acyl-carrier protein] <-> H2O + But-2-enoyl-[acyl-carrier protein]  (c0sr)

30. Butyryl-[acyl-carrier protein]:malonyl-CoA C-acyltransferase(decarboxylating, oxoacyl- and enoyl-reducing) (rxn05322_c0sr), EC 1.3.1.9, 2.3.1.86
   But-2-enoyl-[acyl-carrier protein] + NADH + 2 H+ -> NAD + Butyryl-ACP  (c0sr)

31. (3R)-3-Hydroxybutanoyl-[acyl-carrier-protein] hydro-lyase (rxn05330_c0sr), EC 2.3.1.85, 2.3.1.86, 4.2.1.58
   D-3-Hydroxyhexanoyl-[acp] <-> (2E)-Hexenoyl-[acp] + H2O  (c0sr)

32. Hexanoyl-[acyl-carrier protein]:malonyl-CoA C-acyltransferase(decarboxylating, oxoacyl- and enoyl-reducing) (rxn05326_c0sr), EC 1.3.1.9, 2.3.1.86
   NADH + H+ + (2E)-Hexenoyl-[acp] -> NAD + Hexanoyl-ACP  (c0sr)

33. (3R)-3-Hydroxybutanoyl-[acyl-carrier-protein] hydro-lyase (rxn05334_c0sr), EC 2.3.1.85, 2.3.1.86, 4.2.1.58
   (R)-3-Hydroxyoctanoyl-[acyl-carrier protein] <-> (2E)-Octenoyl-[acp] + H2O  (c0sr)

34. Octanoyl-[acyl-carrier protein]:malonyl-CoA C-acyltransferase(decarboxylating, oxoacyl- and enoyl-reducing) (rxn05325_c0sr), EC 1.3.1.9, 2.3.1.86
   NADH + H+ + (2E)-Octenoyl-[acp] -> NAD + Octanoyl-ACP  (c0sr)

35. (3R)-3-Hydroxybutanoyl-[acyl-carrier-protein] hydro-lyase (rxn05331_c0sr), EC 2.3.1.85, 2.3.1.86, 4.2.1.58
   D-3-Hydroxydodecanoyl-[acp] <-> (2E)-Dodecenoyl-[acp] + H2O  (c0sr)

36. Dodecanoyl-[acyl-carrier protein]:malonyl-CoA C-acyltransferase(decarboxylating, oxoacyl- and enoyl-reducing) (rxn05324_c0sr), EC 1.3.1.9, 2.3.1.86
   NADH + 2 H+ + (2E)-Dodecenoyl-[acp] -> NAD + Dodecanoyl-ACP  (c0sr)

37. (3R)-3-Hydroxypalmitoyl-[acyl-carrier-protein] hydro-lyase (rxn05332_c0sr), EC 2.3.1.85, 2.3.1.86, 4.2.1.61
   2 H+ + R-3-hydroxypalmitoyl-acyl-carrierprotein- <-> (2E)-Hexadecenoyl-[acp] + H2O  (c0sr)

38. Hexadecanoyl-[acyl-carrier protein]:malonyl-CoA C-acyltransferase(decarboxylating, oxoacyl- and enoyl-reducing) (rxn05328_c0sr), EC 1.3.1.9, 2.3.1.86
   NADH + H+ + (2E)-Hexadecenoyl-[acp] -> NAD + hexadecanoyl-acp  (c0sr)

39. Acyl carrier protein acetyltransferase (rxn05458_c0pr)
   hexadecanoyl-acp + CoA + H+ <-> Palmitoyl-CoA + ACP  (c0pr)
   Genes: fig|6666666.670881.peg.695

40. Malonyl CoA acyl carrier protein S malonyltransferase (rxn05465_c0pr), EC 2.3.1.39, 2.3.1.85, 2.3.1.86
   H+ + Malonyl-CoA + ACP <-> CoA + Malonyl-acyl-carrierprotein-  (c0pr)
   Genes: fig|6666666.670881.peg.695

41. butyryl acyl carrier protein malonyl acyl carrier protein C acyltransferase decarboxylating (rxn05346_c0pr), EC 2.3.1.179, 2.3.1.180, 2.3.1.41
   Butyryl-ACP + Malonyl-acyl-carrierprotein- -> 3-Oxohexanoyl-[acp] + CO2 + ACP  (c0pr)
   Genes: (fig|6666666.670881.peg.2679 and fig|6666666.670881.peg.3071) or fig|6666666.670881.peg.759

42. (3R)-3-Hydroxyhexanoyl-[acyl-carrier-protein]:NADP+ oxidoreductase (rxn05337_c0pr), EC 1.1.1.100, 2.3.1.85, 2.3.1.86
   D-3-Hydroxyhexanoyl-[acp] + NADP <-> 3-Oxohexanoyl-[acp] + NADPH  (c0pr)
   Genes: fig|6666666.618173.peg.297

43. acetyl-CoA:[acyl-carrier-protein] S-acetyltransferase (rxn05349_c0pr), EC 2.3.1.179, 2.3.1.180, 2.3.1.38
   ACP + Acetyl-CoA <-> CoA + Acetyl-ACP  (c0pr)
   Genes: fig|6666666.670881.peg.2679 or fig|6666666.670881.peg.3071

44. Acyl acyl carrier protein malonyl acyl carrier protein C acyltransferase decarboxylating (rxn05347_c0pr), EC 2.3.1.179, 2.3.1.180, 2.3.1.41
   Acetyl-ACP + Malonyl-acyl-carrierprotein- -> Acetoacetyl-ACP + CO2 + ACP  (c0pr)
   Genes: (fig|6666666.670881.peg.2679 and fig|6666666.670881.peg.3071) or fig|6666666.670881.peg.759

45. (3R)-3-Hydroxybutanoyl-[acyl-carrier protein]:NADP+ oxidoreductase (rxn05339_c0pr), EC 1.1.1.100, 2.3.1.85, 2.3.1.86
   (R)-3-Hydroxybutanoyl-[acyl-carrier protein] + NADP <-> NADPH + Acetoacetyl-ACP  (c0pr)
   Genes: fig|6666666.618173.peg.297

46. hexanoyl acyl carrier protein malonyl acyl carrier protein C acyltransferase decarboxylating (rxn05350_c0pr), EC 2.3.1.179, 2.3.1.180, 2.3.1.41
   Hexanoyl-ACP + H+ + Malonyl-acyl-carrierprotein- -> 3-oxooctanoyl-acp + CO2 + ACP  (c0pr)
   Genes: (fig|6666666.670881.peg.2679 and fig|6666666.670881.peg.3071) or fig|6666666.670881.peg.759

47. (3R)-3-Hydroxyoctanoyl-[acyl-carrier-protein]:NADP+ oxidoreductase (rxn05341_c0pr), EC 1.1.1.100, 2.3.1.85, 2.3.1.86
   (R)-3-Hydroxyoctanoyl-[acyl-carrier protein] + NADP <-> NADPH + H+ + 3-oxooctanoyl-acp  (c0pr)

48. Decanoyl acyl carrier protein malonyl acyl carrier protein C acyltransferase decarboxylating (rxn05348_c0pr), EC 2.3.1.179, 2.3.1.180, 2.3.1.41
   Decanoyl-ACP + Malonyl-acyl-carrierprotein- -> 3-oxododecanoyl-acp + CO2 + ACP  (c0pr)
   Genes: (fig|6666666.670881.peg.2679 and fig|6666666.670881.peg.3071) or fig|6666666.670881.peg.759

49. (3R)-3-Hydroxydodecanoyl-[acyl-carrier-protein]:NADP+ oxidoreductase (rxn05340_c0pr), EC 1.1.1.100, 2.3.1.85, 2.3.1.86
   D-3-Hydroxydodecanoyl-[acp] + NADP <-> NADPH + 3-oxododecanoyl-acp  (c0pr)

50. dodecanoyl acyl carrier protein malonyl acyl carrier protein C acyltransferase decarboxylating (rxn05345_c0pr), EC 2.3.1.179, 2.3.1.180, 2.3.1.41
   Dodecanoyl-ACP + Malonyl-acyl-carrierprotein- -> 3-oxotetradecanoyl-acp + CO2 + ACP  (c0pr)
   Genes: (fig|6666666.670881.peg.2679 and fig|6666666.670881.peg.3071) or fig|6666666.670881.peg.759

51. 3R 3 Hydroxytetradecanoyl acyl carrier protein NADP plus oxidoreductase (rxn05342_c0pr), EC 1.1.1.100, 2.3.1.85, 2.3.1.86
   NADPH + 3-oxotetradecanoyl-acp -> NADP + HMA  (c0pr)
   Genes: unknown gene

52. (3R)-3-Hydroxypalmitoyl-[acyl-carrier-protein] hydro-lyase (rxn05335_c0pr), EC 2.3.1.85, 2.3.1.86, 4.2.1.59
   HMA <-> (2E)-Tetradecenoyl-[acp] + H2O  (c0pr)

53. Tetradecanoyl-[acyl-carrier protein]:malonyl-CoA C-acyltransferase(decarboxylating, oxoacyl- and enoyl-reducing) (rxn05323_c0pr), EC 1.3.1.9, 2.3.1.86
   NADH + 2 H+ + (2E)-Tetradecenoyl-[acp] -> NAD + Myristoyl-ACP  (c0pr)

54. Tetradecanoyl acyl carrier protein malonyl acyl carrier protein C acyltransferase decarboxylating (rxn05344_c0pr), EC 2.3.1.179, 2.3.1.180, 2.3.1.41
   Myristoyl-ACP + Malonyl-acyl-carrierprotein- -> 3-oxohexadecanoyl-acp + CO2 + ACP  (c0pr)
   Genes: (fig|6666666.670881.peg.2679 and fig|6666666.670881.peg.3071) or fig|6666666.670881.peg.759

55. Octanoyl acyl carrier protein malonyl acyl carrier protein C acyltransferase decarboxylating (rxn05343_c0pr), EC 2.3.1.179, 2.3.1.180, 2.3.1.41
   Octanoyl-ACP + Malonyl-acyl-carrierprotein- -> 3-oxodecanoyl-acp + CO2 + ACP  (c0pr)
   Genes: (fig|6666666.670881.peg.3071 and fig|6666666.670881.peg.2679) or fig|6666666.670881.peg.759

56. (3R)-3-Hydroxydecanoyl-[acyl-carrier-protein]:NADP+ oxidoreductase (rxn05338_c0pr), EC 1.1.1.100, 2.3.1.85, 2.3.1.86
   NADPH + H+ + 3-oxodecanoyl-acp -> (R)-3-Hydroxydecanoyl-[acyl-carrier protein] + NADP  (c0pr)

57. (3R)-3-Hydroxybutanoyl-[acyl-carrier-protein] hydro-lyase (rxn05333_c0pr), EC 2.3.1.85, 2.3.1.86, 4.2.1.58
   (R)-3-Hydroxydecanoyl-[acyl-carrier protein] <-> (2E)-Decenoyl-[acp] + H2O + H+  (c0pr)

58. Decanoyl-[acyl-carrier protein]:malonyl-CoA C-acyltransferase(decarboxylating, oxoacyl- and enoyl-reducing) (rxn05327_c0pr), EC 1.3.1.9, 2.3.1.86
   NADH + 2 H+ + (2E)-Decenoyl-[acp] -> NAD + Decanoyl-ACP  (c0pr)

59. FabH (rxn08766_c0pr), EC 2.3.1.180
   Acetyl-CoA + Malonyl-acyl-carrierprotein- -> CoA + Acetoacetyl-ACP + CO2  (c0pr)
   Genes: fig|6666666.618173.peg.3071

60. Palmitate:CoA ligase (AMP-forming) (rxn00947_c0pr), EC 6.2.1.3
   Palmitate + ATP + CoA -> PPi + AMP + H+ + Palmitoyl-CoA  (c0pr)
   Genes: fig|6666666.670881.peg.2608 or fig|6666666.670881.peg.1371 or fig|6666666.670881.peg.481 or fig|6666666.670881.peg.1372

61. (3R)-3-Hydroxybutanoyl-[acyl-carrier-protein] hydro-lyase (rxn05329_c0pr), EC 4.2.1.58
   (R)-3-Hydroxybutanoyl-[acyl-carrier protein] <-> But-2-enoyl-[acyl-carrier protein] + H2O  (c0pr)
   Genes: fig|6666666.618173.peg.297

62. Butyryl-[acyl-carrier protein]:malonyl-CoA C-acyltransferase(decarboxylating, oxoacyl- and enoyl-reducing and thioester-hydrolysing) (rxn05353_c0pr), EC 1.3.1.10
   NADPH + 2 H+ + But-2-enoyl-[acyl-carrier protein] -> Butyryl-ACP + NADP  (c0pr)

63. (3R)-3-Hydroxybutanoyl-[acyl-carrier-protein] hydro-lyase (rxn05330_c0pr), EC 2.3.1.85, 2.3.1.86, 4.2.1.58
   (2E)-Hexenoyl-[acp] + H2O <-> D-3-Hydroxyhexanoyl-[acp]  (c0pr)
   Genes: fig|6666666.618173.peg.729

64. Hexanoyl-[acyl-carrier protein]:oxoacyl- and enoyl-reducing and thioester-hydrolysing) (rxn05357_c0pr), EC 1.3.1.10, 1.3.1.39, 2.3.1.85
   (2E)-Hexenoyl-[acp] + H+ + NADPH -> NADP + Hexanoyl-ACP  (c0pr)

65. (3R)-3-Hydroxybutanoyl-[acyl-carrier-protein] hydro-lyase (rxn05334_c0pr), EC 2.3.1.85, 2.3.1.86, 4.2.1.58
   (R)-3-Hydroxyoctanoyl-[acyl-carrier protein] <-> (2E)-Octenoyl-[acp] + H2O  (c0pr)

66. Octanoyl-[acyl-carrier protein]:malonyl-CoA C-acyltransferase(decarboxylating, oxoacyl- and enoyl-reducing) (rxn05325_c0pr), EC 1.3.1.9, 2.3.1.86
   NADH + H+ + (2E)-Octenoyl-[acp] -> NAD + Octanoyl-ACP  (c0pr)

67. (3R)-3-Hydroxybutanoyl-[acyl-carrier-protein] hydro-lyase (rxn05331_c0pr), EC 2.3.1.85, 2.3.1.86, 4.2.1.58
   D-3-Hydroxydodecanoyl-[acp] <-> (2E)-Dodecenoyl-[acp] + H2O  (c0pr)

68. Dodecanoyl-[acyl-carrier protein]:malonyl-CoA C-acyltransferase(decarboxylating, oxoacyl- and enoyl-reducing) (rxn05324_c0pr), EC 1.3.1.9, 2.3.1.86
   NADH + 2 H+ + (2E)-Dodecenoyl-[acp] -> NAD + Dodecanoyl-ACP  (c0pr)

Genes: fig|6666666.1104745.peg.1151, fig|6666666.1104745.peg.1147, fig|6666666.1104745.peg.1851, fig|6666666.1104745.peg.561, fig|6666666.670881.peg.2679, fig|6666666.670881.peg.3071, fig|6666666.670881.peg.759, fig|6666666.670881.peg.695, fig|6666666.670881.peg.2608, fig|6666666.670881.peg.1371, fig|6666666.670881.peg.481, fig|6666666.670881.peg.1372, fig|6666666.618173.peg.3071, fig|6666666.618173.peg.297, fig|6666666.618173.peg.729